Path2Models BMID000000142456: Phenylalanine metabolism
Organism: Pseudomonas stutzeri (strain DSM 4166 / CMT.9.A)
13 reactions and 19 genes.
The model assigns no subsystems; reactions are grouped by the KEGG pathway of their KEGG reaction, so a group may be only a fragment of its pathway. Arrows are two-way because the pipeline did not curate directions.

1. L-Phenylalanine:2-oxoglutarate aminotransferase (MNXR32168_i), EC 2.6.1.1, 2.6.1.24, 2.6.1.42, 2.6.1.5, 2.6.1.57, 2.6.1.58, 2.6.1.60, 2.6.1.7, 2.6.1.9
   2-oxoglutarate + L-phenylalanine <-> keto-phenylpyruvate + L-glutamate  (intracellular)
   Genes: PSTAA_3161 or PSTAA_3661 or PSTAA_1010 or PSTAA_2366
   KEGG R00694

2. Phenylpyruvate:oxygen oxidoreductase (hydroxylating,decarboxylating) (MNXR4405_i), EC 1.13.11.27
   CO(2) + (2-hydroxyphenyl)acetate <-> keto-phenylpyruvate + dioxygen  (intracellular)
   Genes: PSTAA_0262 or PSTAA_0812
   KEGG R01372

3. Phenethylamine:oxygen oxidoreductase (deaminating) (MNXR4149_i), EC 1.4.3.21, 1.4.3.22, 1.4.3.4, 1.4.3.6
   H2O + dioxygen + phenylethylamine <-> NH4(+) + hydrogen peroxide + phenylacetaldehyde  (intracellular)
   Genes: PSTAA_1637
   KEGG R02613

4. D-phenylalanine:acceptor oxidoreductase (deaminating) (MNXR59246_i), EC 1.4.99.1
   H2O + D-phenylalanine zwitterion + an oxidized electron acceptor <-> NH4(+) + keto-phenylpyruvate + AH2  (intracellular)
   Genes: PSTAA_0536 or PSTAA_2235 or PSTAA_4262
   KEGG R01374

5. 2-phenylacetamide amidohydrolase (MNXR706_i), EC 3.5.1.4
   H(+) + H2O + 2-phenylacetamide <-> H(+) + NH4(+) + phenylacetate  (intracellular)
   Genes: PSTAA_1520
   KEGG R02540

6. L-phenylalanine:NAD+ oxidoreductase (deaminating) (MNXR7121_i), EC 1.4.1.20, 1.4.1.9
   H2O + NAD(+) + L-phenylalanine <-> H(+) + NADH(2-) + NH4(+) + keto-phenylpyruvate  (intracellular)
   Genes: PSTAA_1010 or PSTAA_2366 or PSTAA_3161 or PSTAA_3661
   KEGG R00688

7. (S)-3-hydroxyacyl-CoA:NAD+ oxidoreductase (MNXR60328_i), EC 1.1.1.157, 1.1.1.35
   H(+) + NADH(2-) + 3-oxoadipyl-CoA(5-) <-> 3-hydroxyadipyl-CoA + NAD(+)  (intracellular)
   Genes: PSTAA_0529 or PSTAA_1740
   KEGG R06941

8. (3S)-3-hydroxyacyl-CoA hydro-lyase (MNXR60329_i), EC 4.2.1.17
   H2O + 2,3-didehydroadipoyl-CoA <-> 3-hydroxyadipyl-CoA  (intracellular)
   Genes: PSTAA_1676 or PSTAA_1948 or PSTAA_2276 or PSTAA_1740
   KEGG R06942

9. L-Phenylalanine:oxygen oxidoreductase (deaminating) (MNXR10200_i), EC 1.4.3.2
   H2O + dioxygen + L-phenylalanine <-> NH4(+) + keto-phenylpyruvate + hydrogen peroxide  (intracellular)
   Genes: PSTAA_1010 or PSTAA_2366 or PSTAA_3161 or PSTAA_3661
   KEGG R00689

10. L-phenylalanine:pyruvate aminotransferase (MNXR8072_i), EC 2.6.1.58
   pyruvate + L-phenylalanine <-> keto-phenylpyruvate + L-alanine zwitterion  (intracellular)
   Genes: PSTAA_1010 or PSTAA_2366 or PSTAA_3161 or PSTAA_3661
   KEGG R00692

11. L-Phenylalanine,tetrahydrobiopterin:oxygen oxidoreductase (4-hydroxylating) (MNXR4243_i), EC 1.14.16.1
   5,6,7,8-tetrahydrobiopterin + dioxygen + L-phenylalanine <-> H2O + D-erythro-7,8-dihydrobiopterin + L-tyrosine zwitterion  (intracellular)
   Genes: PSTAA_3659
   KEGG R01795

12. L-Phenylalanine:oxygen 2-oxidoreductase (decarboxylating) (MNXR59176_i), EC 1.11.1.21, 1.11.1.7
   dioxygen + L-phenylalanine <-> CO(2) + 2-phenylacetamide  (intracellular)
   Genes: PSTAA_1658
   KEGG R00698

13. Succinyl-CoA:acetyl-CoA C-acyltransferase (MNXR209_i), EC 2.3.1.-, 2.3.1.16, 2.3.1.174
   CoA + 3-oxoadipyl-CoA(5-) <-> acetyl-CoA(4-) + succinyl-CoA(5-)  (intracellular)
   Genes: PSTAA_1220
   KEGG R00829